One subsystem of SRR9206366.asm1 (Gibbons-Lab/2021_microbiome_course_data), a genome-scale metabolic model of an organism or community that the file does not name: 8 reactions and 5 genes.
The model file names no subsystems; reactions are grouped by the subsystem or pathway that their identifiers have in BiGG, VMH, KEGG or MetaCyc, so a group may be only a fragment of its pathway.

1. Murein polymerizing transglycosylase
   2 Undecaprenyl-diphospho-N-acetylmuramoyl-(N-acetylglucosamine)-L-ala-D-glu-meso-2,6-diaminopimeloyl-D-ala-D-ala [cytosol] → 2 H+ [cytosol] + Two linked disacharide pentapeptide murein units (uncrosslinked, middle of chain) [periplasm] + 2 Undecaprenyl diphosphate [cytosol]
   Genes: k141_1_11 or k141_25_22 or k141_32_414 or (k141_1_11 and k141_25_22) or (k141_1_11 and k141_32_414)

2. Murein crosslinking transpeptidase 1A:(A2pm->D-ala) (periplasm)
   Two linked disacharide pentapeptide murein units (uncrosslinked, middle of chain) → D-Alanine + Two disacharide linked murein units, pentapeptide crosslinked tetrapeptide (A2pm->D-ala) (middle of chain)  (periplasm)
   Genes: k141_1_10 or k141_32_414 or k141_50_58 or (k141_32_414 and k141_50_58)

3. Murein L,D-carboxypeptidase (murein5px4p) (periplasm), EC 3.4.17.13
   H2O + Two disacharide linked murein units, pentapeptide crosslinked tetrapeptide (A2pm->D-ala) (middle of chain) → D-Alanyl-D-alanine + Two disacharide linked murein units, tripeptide crosslinked tetrapeptide (A2pm->D-ala) (middle of chain)  (periplasm)

4. Murein crosslinking transpeptidase 1B:(A2pm->A2pm) (periplasm)
   Two linked disacharide pentapeptide murein units (uncrosslinked, middle of chain) → D-Alanyl-D-alanine + Two disacharide linked murein units, pentapeptide corsslinked tripeptide (A2pm->A2pm) (middle of chain)  (periplasm)
   Genes: k141_1_10 or k141_32_414 or k141_50_58

5. Murein L,D-carboxypeptidase (murein5px3p) (periplasm), EC 3.4.17.13
   H2O + Two disacharide linked murein units, pentapeptide corsslinked tripeptide (A2pm->A2pm) (middle of chain) → D-Alanyl-D-alanine + Two disacharide linked murein units, tripeptide crosslinked tripeptide (A2pm->A2pm) (middle of chain)  (periplasm)

6. Murein polymerizing transglycosylase 2 (three linked units)
   Two linked disacharide pentapeptide murein units (uncrosslinked, middle of chain) [periplasm] + Undecaprenyl-diphospho-N-acetylmuramoyl-(N-acetylglucosamine)-L-ala-D-glu-meso-2,6-diaminopimeloyl-D-ala-D-ala [cytosol] → H+ [cytosol] + Three linked disacharide pentapeptide murein units (uncrosslinked, middle of chain) [periplasm] + Undecaprenyl diphosphate [cytosol]
   Genes: k141_1_11 or k141_25_22 or k141_32_414 or (k141_1_11 and k141_25_22) or (k141_1_11 and k141_32_414)

7. Murein crosslinking transpeptidase 1A:(A2pm->D-ala) (periplasm)
   Three linked disacharide pentapeptide murein units (uncrosslinked, middle of chain) → 2 D-Alanine + Three disacharide linked murein units (pentapeptide crosslinked tetrapeptide (A2pm->D-ala) tetrapeptide corsslinked tetrapeptide (A2pm->D-ala)) (middle of chain)  (periplasm)
   Genes: k141_1_10 or k141_32_414 or k141_50_58 or (k141_32_414 and k141_50_58)

8. Murein D,D-carboxypeptidase (murein5px4px4p) (periplasm), EC 3.4.16.4
   H2O + Three disacharide linked murein units (pentapeptide crosslinked tetrapeptide (A2pm->D-ala) tetrapeptide corsslinked tetrapeptide (A2pm->D-ala)) (middle of chain) → D-Alanine + Three disacharide linked murein units (tetrapeptide crosslinked tetrapeptide (A2pm->D-ala) & tetrapeptide corsslinked tetrapeptide (A2pm->D-ala)) (middle of chain)  (periplasm)

Subsystem: Murein Biosynthesis